Organism: Homo sapiens
Category: Metabolic

## Summary
A triglyceride (TG, triacylglycerol, TAG, or triacylglyceride) is an ester derived from glycerol and three fatty acids. Triglycerides are the main constituents of body fat in humans and other animals, as well as vegetable fat. They are also present in the blood to enable the bidirectional transference of adipose fat and blood glucose from the liver, and are a major component of human skin oils. (Wikipedia) De novo biosynthesis of triglycerides is also known as the phosphatidic acid pathway, and it is mainly associated with the liver and adipose tissue. All membrane-localized enzymes are coloured dark green in the image. First, dihydroxyacetone phosphate (or glycerone phosphate) from glycolysis is used by the cytosolic enzyme glycerol-3-phosphate dehydrogenase [NAD(+)] to synthesize sn-glycerol 3-phosphate. Second, the mitochondrial outer membrane enzyme glycerol-3-phosphate acyltransferase esterifies an acyl-group to the sn-1 position of sn-glycerol 3-phosphate to form 1-acyl-sn-glycerol 3-phosphate (lysophosphatidic acid or LPA). The next three steps are localized to the endoplasmic reticulum membrane. The enzyme 1-acyl-sn-glycerol-3-phosphate acyltransferase converts LPA into phosphatidic acid (1,2-diacyl-sn-glycerol 3-phosphate) by esterifying an acyl-group to the sn-2 position of the glycerol backbone. Next, magnesium-dependent phosphatidate phosphatase catalyzes the conversion of phosphatidic acid into diacylglycerol. Last, the enzyme diacylglycerol O-acyltransferase synthesizes triacylglycerol from diacylglycerol and a fatty acyl-CoA.

## Reactions and transport
1. NADH + Dihydroxyacetone phosphate + Hydrogen Ion => NAD + Glycerol 3-phosphate; catalyst: Glycerol-3-phosphate dehydrogenase [NAD(+)], cytoplasmic (GPD1)
2. alpha-Linolenoyl-CoA + Glycerol 3-phosphate => Coenzyme A + LPA(18:3(9Z,12Z,15Z)/0:0); catalyst: Glycerol-3-phosphate acyltransferase 1, mitochondrial (GPAM)
3. Stearoyl-CoA + LPA(18:3(9Z,12Z,15Z)/0:0) => Coenzyme A + PA(18:3(9Z,12Z,15Z)/18:0); catalyst: 1-acyl-sn-glycerol-3-phosphate acyltransferase alpha (AGPAT1)
4. Water + PA(18:3(9Z,12Z,15Z)/18:0) => DG(18:3(9Z,12Z,15Z)/18:0/0:0) + Phosphate; catalyst: Phosphatidate phosphatase LPIN1 (LPIN1)
5. DG(18:3(9Z,12Z,15Z)/18:0/0:0) + Eicosapentaenoyl-CoA => Coenzyme A + TG(18:3(9Z,12Z,15Z)/18:0/20:5(5Z,8Z,11Z,14Z,17Z)); catalyst: Diacylglycerol O-acyltransferase 1 (DGAT1)

## Linked pathways
Glycolysis via Dihydroxyacetone phosphate

## Proteins
Glycerol-3-phosphate acyltransferase 1, mitochondrial (GPAM, Q9HCL2); Glycerol-3-phosphate dehydrogenase [NAD(+)], cytoplasmic (GPD1, P21695); 1-acyl-sn-glycerol-3-phosphate acyltransferase alpha (AGPAT1, Q99943); Diacylglycerol O-acyltransferase 1 (DGAT1, O75907); Phosphatidate phosphatase LPIN1 (LPIN1, Q14693)

## Metabolites
Coenzyme A; DG(18:3(9Z,12Z,15Z)/18:0/0:0); Dihydroxyacetone phosphate; Eicosapentaenoyl-CoA; Glycerol 3-phosphate; Hydrogen Ion; LPA(18:3(9Z,12Z,15Z)/0:0); NAD; NADH; PA(18:3(9Z,12Z,15Z)/18:0); Phosphate; Stearoyl-CoA; TG(18:3(9Z,12Z,15Z)/18:0/20:5(5Z,8Z,11Z,14Z,17Z)); Water; alpha-Linolenoyl-CoA

## References
PMID 18238778, PMID 21873652, PMID 16214399, PMID 8944226, PMID 24549054, PMID 7772607, PMID 14702039, PMID 17974005

Pathway: De Novo Triacylglycerol Biosynthesis TG(18:3(9Z,12Z,15Z)/18:0/20:5(5Z,8Z,11Z,14Z,17Z)) (SMP0025642, PW026517)